model_modified (SysBioChalmers/EnzymeConstrained_humanModels): Beta oxidation of unsaturated fatty acids (n-7) (peroxisomal)
Organism: Homo sapiens
8 reactions and 9 genes.

- (13Z)-eicosenoyl-CoA + O2 => H2O2 + trans,cis-2,13-eicosadienoyl-CoA in the peroxisome. HMR_3356 (EC 1.3.3.6), encoded by ACOX3 or ACOX1.
- H2O + trans,cis-2,13-eicosadienoyl-CoA => 3(S)-hydroxy-13-cis-eicosenoyl-CoA in the peroxisome. HMR_3357 (EC 4.2.1.17), encoded by HADHA and EHHADH and ECI1 and ECI2.
- 3(S)-hydroxy-13-cis-eicosenoyl-CoA + NAD+ => 3-oxo-13-cis-eicosenoyl-CoA + H+ + NADH in the peroxisome. HMR_3358 (EC 1.1.1.35, 1.1.1.211), encoded by ACAA1 and EHHADH and HSD17B4.
- 3-oxo-13-cis-eicosenoyl-CoA + CoA => acetyl-CoA + cis-vaccenoyl-CoA in the peroxisome. HMR_3359 (EC 2.3.1.16), encoded by ACAA1 and MYO5B.
- cis-vaccenoyl-CoA + O2 => H2O2 + trans,cis-octadeca-2,11-dienoyl-CoA in the peroxisome. HMR_3360 (EC 1.3.3.6), encoded by ACOX3 or ACOX1.
- H2O + trans,cis-octadeca-2,11-dienoyl-CoA => (S)-3-hydroxy-11-cis-octadecenoyl-CoA in the peroxisome. HMR_3361 (EC 4.2.1.17), encoded by HADHA and EHHADH and ECI1 and ECI2.
- (S)-3-hydroxy-11-cis-octadecenoyl-CoA + NAD+ => 3-oxo-11-cis-octadecenoyl-CoA + H+ + NADH in the peroxisome. HMR_3362 (EC 1.1.1.35, 1.1.1.211), encoded by ACAA1 and EHHADH and HSD17B4.
- 3-oxo-11-cis-octadecenoyl-CoA + CoA => acetyl-CoA + palmitoleoyl-CoA in the peroxisome. HMR_3363 (EC 2.3.1.16), encoded by ACAA1 and MYO5B.